Pathway: Biosynthesis of cofactors - Lysobacter arenosi (part 1 of 2)
KEGG pathway lare01240
Organism: Lysobacter arenosi (Prokaryotes > Bacteria > other Gammaproteobacteria > Lysobacter)
Genes are placed on KEGG's reference pathway by orthology. The organism may not use every step.
Only part of this genome's gene assignments is listed here.
Class: Pathway map

Pimeloyl-ACP biosynthesis, BioC-BioH pathway, malonyl-ACP => pimeloyl-ACP (module M00572, complete in this genome):
1. Malonyl-[acyl-carrier protein] => Malonyl-[acp] methyl ester. S-Adenosyl-L-methionine + Malonyl-[acyl-carrier protein] <=> S-Adenosyl-L-homocysteine + Malonyl-[acp] methyl ester (R09543, EC 2.1.1.197). Catalysed by malonyl-CoA O-methyltransferase: bioC (HIV01_013490).
2. Malonyl-[acp] methyl ester => 3-Ketoglutaryl-[acp] methyl ester. Malonyl-[acp] methyl ester + Malonyl-[acyl-carrier protein] <=> 3-Ketoglutaryl-[acp] methyl ester + CO2 + Acyl-carrier protein (R10115, EC 2.3.1.179, 2.3.1.41). Catalysed by 3-oxoacyl-[acyl-carrier-protein] synthase I: fabB (HIV01_007355), HIV01_012800; 3-oxoacyl-[acyl-carrier-protein] synthase II: fabF (HIV01_001990).
3. 3-Ketoglutaryl-[acp] methyl ester => 3-Hydroxyglutaryl-[acp] methyl ester. 3-Ketoglutaryl-[acp] methyl ester + NADPH + H+ <=> 3-Hydroxyglutaryl-[acp] methyl ester + NADP+ (R10116, EC 1.1.1.100). Catalysed by 3-oxoacyl-[acyl-carrier protein] reductase: fabG (HIV01_001980), HIV01_004060, HIV01_004700, HIV01_010800, fabG (HIV01_012820), HIV01_015750.
4. 3-Hydroxyglutaryl-[acp] methyl ester => Enoylglutaryl-[acp] methyl ester. 3-Hydroxyglutaryl-[acp] methyl ester <=> Enoylglutaryl-[acp] methyl ester + H2O (R10117, EC 4.2.1.59). Catalysed by 3-hydroxyacyl-[acyl-carrier-protein] dehydratase: fabZ (HIV01_007510).
5. Enoylglutaryl-[acp] methyl ester => Glutaryl-[acp] methyl ester. Enoylglutaryl-[acp] methyl ester + NADPH + H+ <=> Glutaryl-[acp] methyl ester + NADP+ (R10118, EC 1.3.1.10). Catalysed by enoyl-[acyl-carrier protein] reductase I: HIV01_001805.
6. Glutaryl-[acp] methyl ester => 3-Ketopimeloyl-[acp] methyl ester. Glutaryl-[acp] methyl ester + Malonyl-[acyl-carrier protein] <=> 3-Ketopimeloyl-[acp] methyl ester + CO2 + Acyl-carrier protein (R10119, EC 2.3.1.179, 2.3.1.41). Catalysed by 3-oxoacyl-[acyl-carrier-protein] synthase I: fabB, HIV01_012800; 3-oxoacyl-[acyl-carrier-protein] synthase II: fabF.
7. 3-Ketopimeloyl-[acp] methyl ester => 3-Hydroxypimeloyl-[acp] methyl ester. 3-Ketopimeloyl-[acp] methyl ester + NADPH + H+ <=> 3-Hydroxypimeloyl-[acp] methyl ester + NADP+ (R10120, EC 1.1.1.100). Catalysed by 3-oxoacyl-[acyl-carrier protein] reductase: fabG, HIV01_004060, HIV01_004700, HIV01_010800, HIV01_015750.
8. 3-Hydroxypimeloyl-[acp] methyl ester => Enoylpimeloyl-[acp] methyl ester. 3-Hydroxypimeloyl-[acp] methyl ester <=> Enoylpimeloyl-[acp] methyl ester + H2O (R10121, EC 4.2.1.59). Catalysed by 3-hydroxyacyl-[acyl-carrier-protein] dehydratase: fabZ.
9. Enoylpimeloyl-[acp] methyl ester => Pimeloyl-[acyl-carrier protein] methyl ester. Enoylpimeloyl-[acp] methyl ester + NADPH + H+ <=> Pimeloyl-[acyl-carrier protein] methyl ester + NADP+ (R10122, EC 1.3.1.10). Catalysed by enoyl-[acyl-carrier protein] reductase I: HIV01_001805.
10. Pimeloyl-[acyl-carrier protein] methyl ester => Pimeloyl-[acyl-carrier protein]. Pimeloyl-[acyl-carrier protein] methyl ester + H2O <=> Pimeloyl-[acyl-carrier protein] + Methanol (R09725, EC 3.1.1.85). Catalysed by pimeloyl-[acyl-carrier protein] methyl ester esterase: bioH (HIV01_013495).

Riboflavin biosynthesis, plants and bacteria, GTP => riboflavin/FMN/FAD (module M00125, complete in this genome):
1. GTP => 2,5-Diamino-6-(5-phospho-D-ribosylamino)pyrimidin-4(3H)-one. GTP + 4 H2O <=> Formate + 2,5-Diamino-6-(5-phospho-D-ribosylamino)pyrimidin-4(3H)-one + 2 Orthophosphate (R00425, EC 3.5.4.25). Catalysed by 3,4-dihydroxy 2-butanone 4-phosphate synthase / GTP cyclohydrolase II: ribB (HIV01_010035).
2. 2,5-Diamino-6-(5-phospho-D-ribosylamino)pyrimidin-4(3H)-one => 5-Amino-6-(5'-phosphoribosylamino)uracil. 2,5-Diamino-6-(5-phospho-D-ribosylamino)pyrimidin-4(3H)-one + H2O <=> 5-Amino-6-(5'-phosphoribosylamino)uracil + Ammonia (R03459, EC 3.5.4.26). Catalysed by diaminohydroxyphosphoribosylaminopyrimidine deaminase / 5-amino-6-(5-phosphoribosylamino)uracil reductase: ribD (HIV01_010050).
3. 5-Amino-6-(5'-phosphoribosylamino)uracil => 5-Amino-6-(5'-phospho-D-ribitylamino)uracil. 5-Amino-6-(5'-phospho-D-ribitylamino)uracil + NADP+ <=> 5-Amino-6-(5'-phosphoribosylamino)uracil + NADPH + H+ (R03458, EC 1.1.1.193). Catalysed by diaminohydroxyphosphoribosylaminopyrimidine deaminase / 5-amino-6-(5-phosphoribosylamino)uracil reductase: ribD.
4. 5-Amino-6-(5'-phospho-D-ribitylamino)uracil => 5-Amino-6-(1-D-ribitylamino)uracil. 5-Amino-6-(5'-phospho-D-ribitylamino)uracil + H2O <=> 5-Amino-6-(1-D-ribitylamino)uracil + Orthophosphate (R07280, EC 3.1.3.104). Catalysed by FMN hydrolase / 5-amino-6-(5-phospho-D-ribitylamino)uracil phosphatase: HIV01_011680.
5. New starting compound: D-Ribulose 5-phosphate => L-3,4-Dihydroxybutan-2-one 4-phosphate. D-Ribulose 5-phosphate <=> L-3,4-Dihydroxybutan-2-one 4-phosphate + Formate (R07281, EC 4.1.99.12). Catalysed by 3,4-dihydroxy 2-butanone 4-phosphate synthase / GTP cyclohydrolase II: ribB.
6. 5-Amino-6-(1-D-ribitylamino)uracil + L-3,4-Dihydroxybutan-2-one 4-phosphate => 6,7-Dimethyl-8-(D-ribityl)lumazine. 5-Amino-6-(1-D-ribitylamino)uracil + L-3,4-Dihydroxybutan-2-one 4-phosphate <=> 6,7-Dimethyl-8-(D-ribityl)lumazine + 2 H2O + Orthophosphate (R04457, EC 2.5.1.78). Catalysed by 6,7-dimethyl-8-ribityllumazine synthase: HIV01_010030.
7. 6,7-Dimethyl-8-(D-ribityl)lumazine => Riboflavin. 2 6,7-Dimethyl-8-(D-ribityl)lumazine <=> Riboflavin + 5-Amino-6-(1-D-ribitylamino)uracil (R00066, EC 2.5.1.9). Catalysed by riboflavin synthase: HIV01_010040.
8. Riboflavin => FMN. ATP + Riboflavin <=> ADP + FMN (R00549, EC 2.7.1.26). Catalysed by riboflavin kinase / FMN adenylyltransferase: HIV01_007080.
9. FMN => FAD. ATP + FMN <=> Diphosphate + FAD (R00161, EC 2.7.7.2). Catalysed by riboflavin kinase / FMN adenylyltransferase: HIV01_007080.

Heme biosynthesis, plants and bacteria, glutamate => heme (module M00121, complete in this genome):
1. L-Glutamate => L-Glutamyl-tRNA(Glu). tRNA(Glu) + L-Glutamate + ATP <=> L-Glutamyl-tRNA(Glu) + Diphosphate + AMP (R05578, EC 6.1.1.17). Catalysed by glutamyl-tRNA synthetase: gltX (HIV01_008455).
2. L-Glutamyl-tRNA(Glu) => (S)-4-Amino-5-oxopentanoate. L-Glutamyl-tRNA(Glu) + NADPH + H+ <=> (S)-4-Amino-5-oxopentanoate + tRNA(Glu) + NADP+ (R04109, EC 1.2.1.70). Catalysed by glutamyl-tRNA reductase: HIV01_008925.
3. (S)-4-Amino-5-oxopentanoate => 5-Aminolevulinate. 5-Aminolevulinate <=> (S)-4-Amino-5-oxopentanoate (R02272, EC 5.4.3.8). Catalysed by glutamate-1-semialdehyde 2,1-aminomutase: hemL (HIV01_016990).
4. 5-Aminolevulinate => Porphobilinogen. 2 5-Aminolevulinate <=> Porphobilinogen + 2 H2O (R00036, EC 4.2.1.24). Catalysed by porphobilinogen synthase: hemB (HIV01_012930).
5. Porphobilinogen => Hydroxymethylbilane. 4 Porphobilinogen + H2O <=> Hydroxymethylbilane + 4 Ammonia (R00084, EC 2.5.1.61). Catalysed by hydroxymethylbilane synthase: hemC (HIV01_011940).
6. Hydroxymethylbilane => Uroporphyrinogen III. Hydroxymethylbilane <=> Uroporphyrinogen III + H2O (R03165, EC 4.2.1.75). Catalysed by uroporphyrinogen-III synthase: HIV01_014560.
7. Uroporphyrinogen III => Coproporphyrinogen III. Uroporphyrinogen III <=> Coproporphyrinogen III + 4 CO2 (R03197, EC 4.1.1.37). Catalysed by uroporphyrinogen decarboxylase: HIV01_000065.
8. Coproporphyrinogen III => Protoporphyrinogen IX. Coproporphyrinogen III + Oxygen <=> Protoporphyrinogen IX + 2 CO2 + 2 H2O (R03220, EC 1.3.3.3). Catalysed by coproporphyrinogen III oxidase: hemF (HIV01_012715).
9. Protoporphyrinogen IX => Protoporphyrin. Reaction R03222 or R09489 or R12605.
10. Protoporphyrin => Heme. Protoporphyrin + Fe2+ <=> Heme + 2 H+ (R00310, EC 4.98.1.1). Catalysed by protoporphyrin/coproporphyrin ferrochelatase: hemH (HIV01_013315).

Tetrahydrofolate biosynthesis, GTP => THF (module M00126, complete in this genome):
1. GTP => Formamidopyrimidine nucleoside triphosphate. GTP + H2O <=> Formamidopyrimidine nucleoside triphosphate (R00428, EC 3.5.4.16). Catalysed by GTP cyclohydrolase IA: folE (HIV01_013660); GTP cyclohydrolase IB: HIV01_002440.
2. Formamidopyrimidine nucleoside triphosphate => 2,5-Diaminopyrimidine nucleoside triphosphate. Formamidopyrimidine nucleoside triphosphate + H2O <=> 2,5-Diaminopyrimidine nucleoside triphosphate + Formate (R05046, EC 3.5.4.16). Catalysed by GTP cyclohydrolase IA: folE; GTP cyclohydrolase IB: HIV01_002440.
3. 2,5-Diaminopyrimidine nucleoside triphosphate <=> 2,5-Diamino-6-(5'-triphosphoryl-3',4'-trihydroxy-2'-oxopentyl)-amino-4-oxopyrimidine (R05048, EC 3.5.4.16). Catalysed by GTP cyclohydrolase IA: folE; GTP cyclohydrolase IB: HIV01_002440.
4. 2,5-Diamino-6-(5'-triphosphoryl-3',4'-trihydroxy-2'-oxopentyl)-amino-4-oxopyrimidine => 7,8-Dihydroneopterin 3'-triphosphate. 7,8-Dihydroneopterin 3'-triphosphate + H2O <=> 2,5-Diamino-6-(5'-triphosphoryl-3',4'-trihydroxy-2'-oxopentyl)-amino-4-oxopyrimidine (R04639, EC 3.5.4.16). Catalysed by GTP cyclohydrolase IA: folE; GTP cyclohydrolase IB: HIV01_002440.
5. 7,8-Dihydroneopterin 3'-triphosphate => Dihydroneopterin phosphate. 7,8-Dihydroneopterin 3'-triphosphate + H2O <=> Dihydroneopterin phosphate + Diphosphate (R04638, EC 3.6.1.67). Catalysed by dihydroneopterin triphosphate diphosphatase: HIV01_012525.
6. Dihydroneopterin phosphate => 7,8-Dihydroneopterin. Reaction R04621.
Alternative to steps 5-6: 7,8-Dihydroneopterin 3'-triphosphate => 7,8-Dihydroneopterin. 7,8-Dihydroneopterin 3'-triphosphate + 3 H2O <=> 7,8-Dihydroneopterin + 3 Orthophosphate (R04620, EC 3.1.3.1). Catalysed by alkaline phosphatase: HIV01_008085.
7. 7,8-Dihydroneopterin => 6-(Hydroxymethyl)-7,8-dihydropterin. 7,8-Dihydroneopterin <=> Glycolaldehyde + 6-(Hydroxymethyl)-7,8-dihydropterin (R03504, EC 4.1.2.25). Catalysed by 7,8-dihydroneopterin aldolase/epimerase/oxygenase: folB (HIV01_015275).
8. 6-(Hydroxymethyl)-7,8-dihydropterin => 6-Hydroxymethyl-7,8-dihydropterin diphosphate. ATP + 6-(Hydroxymethyl)-7,8-dihydropterin <=> AMP + 6-Hydroxymethyl-7,8-dihydropterin diphosphate (R03503, EC 2.7.6.3). Catalysed by 2-amino-4-hydroxy-6-hydroxymethyldihydropteridine diphosphokinase: folK (HIV01_002905), folK (HIV01_015280).
9. From the product of step 7: 6-(Hydroxymethyl)-7,8-dihydropterin => Dihydropteroate. 6-(Hydroxymethyl)-7,8-dihydropterin + 4-Aminobenzoate <=> Dihydropteroate + H2O (R03066, EC 2.5.1.15). Catalysed by dihydropteroate synthase: folP (HIV01_007895).
10. From the product of step 8: 6-Hydroxymethyl-7,8-dihydropterin diphosphate => Dihydropteroate. 6-Hydroxymethyl-7,8-dihydropterin diphosphate + 4-Aminobenzoate <=> Diphosphate + Dihydropteroate (R03067, EC 2.5.1.15). Catalysed by dihydropteroate synthase: folP.
11. Dihydropteroate => Dihydrofolate. ATP + Dihydropteroate + L-Glutamate <=> ADP + Orthophosphate + Dihydrofolate (R02237, EC 6.3.2.12, 6.3.2.17). Catalysed by dihydrofolate synthase / folylpolyglutamate synthase: folC (HIV01_008490).
12. Dihydrofolate <=> Tetrahydrofolate. Tetrahydrofolate + NAD+ <=> Dihydrofolate + NADH + H+ (R00936, EC 1.5.1.3). Catalysed by dihydrofolate reductase: HIV01_009220. Alternatively: Tetrahydrofolate + NADP+ <=> Dihydrofolate + NADPH + H+ (R00939, EC 1.5.1.3). Catalysed by dihydrofolate reductase: HIV01_009220.

Siroheme biosynthesis, glutamyl-tRNA => siroheme (module M00846, complete in this genome):
1. L-Glutamyl-tRNA(Glu) => (S)-4-Amino-5-oxopentanoate. Reaction R04109 (HIV01_008925), as in step 2 of module M00121.
2. (S)-4-Amino-5-oxopentanoate => 5-Aminolevulinate. Reaction R02272 (hemL), as in step 3 of module M00121.
3. 5-Aminolevulinate => Porphobilinogen. Reaction R00036 (hemB), as in step 4 of module M00121.
4. Porphobilinogen => Hydroxymethylbilane. Reaction R00084 (hemC), as in step 5 of module M00121.
5. Hydroxymethylbilane => Uroporphyrinogen III. Reaction R03165 (HIV01_014560), as in step 6 of module M00121.
6. Uroporphyrinogen III => Precorrin 2. 2 S-Adenosyl-L-methionine + Uroporphyrinogen III <=> 2 S-Adenosyl-L-homocysteine + Precorrin 2 (R03194, EC 2.1.1.107). Catalysed by uroporphyrin-III C-methyltransferase / precorrin-2 dehydrogenase / sirohydrochlorin ferrochelatase: cobA (HIV01_000315); uroporphyrin-III C-methyltransferase: HIV01_014555.
7. Precorrin 2 => Sirohydrochlorin. Precorrin 2 + NAD+ <=> Sirohydrochlorin + NADH + H+ (R03947, EC 1.3.1.76). Catalysed by uroporphyrin-III C-methyltransferase / precorrin-2 dehydrogenase / sirohydrochlorin ferrochelatase: cobA.
8. Sirohydrochlorin => Siroheme. Siroheme + 2 H+ <=> Fe2+ + Sirohydrochlorin (R02864, EC 4.99.1.4). Catalysed by uroporphyrin-III C-methyltransferase / precorrin-2 dehydrogenase / sirohydrochlorin ferrochelatase: cobA.

Pyrimidine ribonucleotide biosynthesis, UMP => UDP/UTP,CDP/CTP (module M00052, complete in this genome):
1. UMP <=> UDP. ATP + UMP <=> ADP + UDP (R00158, EC 2.7.4.22). Catalysed by uridylate kinase: HIV01_007465.
2. UDP <=> UTP. ATP + UDP <=> ADP + UTP (R00156, EC 2.7.4.6). Catalysed by nucleoside-diphosphate kinase: ndk (HIV01_005545).
3. UTP => CTP. ATP + UTP + Ammonia <=> ADP + Orthophosphate + CTP (R00571, EC 6.3.4.2). Catalysed by CTP synthase: HIV01_007980. Alternatively: ATP + UTP + L-Glutamine + H2O <=> ADP + Orthophosphate + CTP + L-Glutamate (R00573, EC 6.3.4.2). Catalysed by CTP synthase: HIV01_007980.
4. CTP <=> CDP. ATP + CDP <=> ADP + CTP (R00570, EC 2.7.4.6). Catalysed by nucleoside-diphosphate kinase: ndk.

Pantothenate biosynthesis, valine/L-aspartate => pantothenate (module M00119, complete in this genome):
1. L-Valine <=> 3-Methyl-2-oxobutanoic acid. L-Valine + 2-Oxoglutarate <=> 3-Methyl-2-oxobutanoic acid + L-Glutamate (R01214, EC 2.6.1.42). Catalysed by branched-chain amino acid aminotransferase: HIV01_016850, HIV01_017585.
2. 3-Methyl-2-oxobutanoic acid => 2-Dehydropantoate. 5,10-Methylenetetrahydrofolate + 3-Methyl-2-oxobutanoic acid + H2O <=> Tetrahydrofolate + 2-Dehydropantoate (R01226, EC 2.1.2.11). Catalysed by 3-methyl-2-oxobutanoate hydroxymethyltransferase: panB (HIV01_002910).
3. 2-Dehydropantoate => (R)-Pantoate. (R)-Pantoate + NADP+ <=> 2-Dehydropantoate + NADPH + H+ (R02472, EC 1.1.1.169). Catalysed by 2-dehydropantoate 2-reductase: panE (HIV01_014060).
4. New starting compound: L-Aspartate => beta-Alanine. L-Aspartate <=> beta-Alanine + CO2 (R00489, EC 4.1.1.11). Catalysed by aspartate 1-decarboxylase: HIV01_002920.
5. (R)-Pantoate + beta-Alanine => Pantothenate. ATP + (R)-Pantoate + beta-Alanine <=> AMP + Diphosphate + Pantothenate (R02473, EC 6.3.2.1). Catalysed by pantoate--beta-alanine ligase: HIV01_002915.

Biotin biosynthesis, pimeloyl-ACP/CoA => biotin (module M00123, complete in this genome):
1. Pimeloyl-[acyl-carrier protein] => 8-Amino-7-oxononanoate. Pimeloyl-[acyl-carrier protein] + L-Alanine <=> 8-Amino-7-oxononanoate + Acyl-carrier protein + CO2 (R10124, EC 2.3.1.47). Catalysed by 8-amino-7-oxononanoate synthase: bioF (HIV01_013505).
2. New starting compound: Pimeloyl-CoA => 8-Amino-7-oxononanoate. Pimeloyl-CoA + L-Alanine <=> 8-Amino-7-oxononanoate + CoA + CO2 (R03210, EC 2.3.1.47). Catalysed by 8-amino-7-oxononanoate synthase: bioF.
3. 8-Amino-7-oxononanoate => 7,8-Diaminononanoate. S-Adenosyl-L-methionine + 8-Amino-7-oxononanoate <=> S-Adenosyl-4-methylthio-2-oxobutanoate + 7,8-Diaminononanoate (R03231, EC 2.6.1.62). Catalysed by adenosylmethionine---8-amino-7-oxononanoate aminotransferase: HIV01_009325.
4. 7,8-Diaminononanoate => Dethiobiotin. ATP + 7,8-Diaminononanoate + CO2 <=> ADP + Orthophosphate + Dethiobiotin (R03182, EC 6.3.3.3). Catalysed by dethiobiotin synthetase: bioD (HIV01_016485).
5. Dethiobiotin => Biotin. Dethiobiotin + Sulfur donor + 2 S-Adenosyl-L-methionine + 2 e- + 2 H+ <=> Biotin + 2 L-Methionine + 2 5'-Deoxyadenosine (R01078, EC 2.8.1.6). Catalysed by biotin synthase: bioB (HIV01_013510).

Molybdenum cofactor biosynthesis, GTP => molybdenum cofactor (module M00880, complete in this genome):
1. GTP => (8S)-3',8-Cyclo-7,8-dihydroguanosine 5'-triphosphate. GTP + S-Adenosyl-L-methionine + Reduced acceptor <=> (8S)-3',8-Cyclo-7,8-dihydroguanosine 5'-triphosphate + 5'-Deoxyadenosine + L-Methionine + Acceptor (R09394, EC 4.1.99.22). Catalysed by GTP 3',8-cyclase: moaA (HIV01_001870).
2. (8S)-3',8-Cyclo-7,8-dihydroguanosine 5'-triphosphate => Precursor Z. (8S)-3',8-Cyclo-7,8-dihydroguanosine 5'-triphosphate + H2O <=> Precursor Z + Diphosphate (R11372, EC 4.6.1.17). Catalysed by cyclic pyranopterin monophosphate synthase: moaC (HIV01_001875).
3. Precursor Z => Molybdopterin. Precursor Z + 2 Thiocarboxy-[sulfur-carrier protein] <=> Molybdopterin + 2 Sulfur-carrier protein (R09395, EC 2.8.1.12). Catalysed by molybdopterin synthase catalytic subunit: HIV01_001885.
4. Molybdopterin => Adenylated molybdopterin. ATP + Molybdopterin <=> Diphosphate + Adenylated molybdopterin (R09726, EC 2.7.7.75). Catalysed by molybdopterin adenylyltransferase: moaB (HIV01_008945).
5. Adenylated molybdopterin => Molybdoenzyme molybdenum cofactor. Adenylated molybdopterin + Molybdate <=> Molybdoenzyme molybdenum cofactor + AMP + H2O (R09735, EC 2.10.1.1). Catalysed by molybdopterin molybdotransferase: HIV01_005505.

Adenine ribonucleotide biosynthesis, IMP => ADP,ATP (module M00049, complete in this genome):
1. IMP => N6-(1,2-Dicarboxyethyl)-AMP. GTP + IMP + L-Aspartate <=> GDP + Orthophosphate + N6-(1,2-Dicarboxyethyl)-AMP (R01135, EC 6.3.4.4). Catalysed by adenylosuccinate synthase: HIV01_007860.
2. N6-(1,2-Dicarboxyethyl)-AMP => AMP. N6-(1,2-Dicarboxyethyl)-AMP <=> Fumarate + AMP (R01083, EC 4.3.2.2). Catalysed by adenylosuccinate lyase: purB (HIV01_003865).
3. AMP => ADP. ATP + AMP <=> 2 ADP (R00127, EC 2.7.4.3). Catalysed by adenylate kinase: HIV01_016950.
4. ADP => ATP. ATP + NDP <=> ADP + Nucleoside triphosphate (R00331, EC 2.7.4.6). Catalysed by nucleoside-diphosphate kinase: ndk.

Lipoic acid biosynthesis, plants and bacteria, octanoyl-ACP => dihydrolipoyl-E2/H (module M00881, complete in this genome):
1. Octanoyl-[acp] => [Lipoyl-carrier protein E2]-N6-octanoyl-L-lysine. Octanoyl-[acp] + Lipoyl-carrier protein E2 <=> [Lipoyl-carrier protein E2]-N6-octanoyl-L-lysine + Acyl-carrier protein (R12427, EC 2.3.1.181). Catalysed by lipoyl(octanoyl) transferase: lipB (HIV01_011740).
2. [Lipoyl-carrier protein E2]-N6-octanoyl-L-lysine => Enzyme N6-(dihydrolipoyl)lysine. [Lipoyl-carrier protein E2]-N6-octanoyl-L-lysine + [Fe-S] cluster scaffold protein carrying a [4Fe-4S]2+ cluster + 2 S-Adenosyl-L-methionine + 2 Reduced [2Fe-2S] ferredoxin + 8 H+ <=> Enzyme N6-(dihydrolipoyl)lysine + [Fe-S] cluster scaffold protein + 2 Hydrogen sulfide + 4 Fe2+ + 2 L-Methionine + 2 5'-Deoxyadenosine + 2 Oxidized [2Fe-2S] ferredoxin (R12423, EC 2.8.1.8). Catalysed by lipoyl synthase: lipA (HIV01_011735).
3. From the substrate of step 1: Octanoyl-[acp] => [Glycine cleavage system H]-N6-octanoyl-L-lysine. Octanoyl-[acp] + Glycine cleavage system H <=> [Glycine cleavage system H]-N6-octanoyl-L-lysine + Acyl-carrier protein (R12428, EC 2.3.1.181). Catalysed by lipoyl(octanoyl) transferase: lipB.
